Butanoate metabolism - Rhizobium sp. N1341
KEGG pathway rhn00650
Organism: Rhizobium sp. N1341 (Prokaryotes > Bacteria > Alphaproteobacteria > Rhizobium)
Projected from a reference pathway through KEGG orthologs, so not all of it need apply to this organism.
Class: Metabolism > Carbohydrate metabolism

GABA (gamma-Aminobutyrate) shunt (module M00027, partly present):
1) L-Glutamate => 4-Aminobutanoate. Reaction R00261. No gene is listed for this step.
2) 4-Aminobutanoate <=> Succinate semialdehyde. 4-Aminobutanoate + 2-Oxoglutarate <=> Succinate semialdehyde + L-Glutamate (R01648, EC 2.6.1.19). Catalysed by 4-aminobutyrate aminotransferase: gabT (AMJ98_CH00095). Alternatively: 4-Aminobutanoate + Pyruvate <=> Succinate semialdehyde + L-Alanine (R10178, EC 2.6.1.96). Catalysed by 4-aminobutyrate---pyruvate transaminase: AMJ98_CH02196.
3) Succinate semialdehyde => Succinate. Succinate semialdehyde + NAD+ + H2O <=> Succinate + NADH + H+ (R00713, EC 1.2.1.16). Catalysed by succinate-semialdehyde dehydrogenase / glutarate-semialdehyde dehydrogenase: gabD-1 (AMJ98_CH00094), AMJ98_CH02198, AMJ98_PB00035, gabD-2 (AMJ98_PC00130), AMJ98_PE00439. Alternatively: Succinate semialdehyde + NADP+ + H2O <=> Succinate + NADPH + H+ (R00714, EC 1.2.1.16, 1.2.1.79). Catalysed by succinate-semialdehyde dehydrogenase / glutarate-semialdehyde dehydrogenase: gabD-1, AMJ98_CH02198, AMJ98_PB00035, gabD-2, AMJ98_PE00439.

Further reactions:
  Acetyl-CoA <=> Acetoacetyl-CoA. 2 Acetyl-CoA <=> CoA + Acetoacetyl-CoA (R00238, EC 2.3.1.9). Catalysed by acetyl-CoA C-acetyltransferase: fadA (AMJ98_CH00572), phbA (AMJ98_CH04246), AMJ98_PB00086, vraB (AMJ98_PE00017).
  Acetoacetate <=> (R)-3-Hydroxybutanoate. (R)-3-Hydroxybutanoate + NAD+ <=> Acetoacetate + NADH + H+ (R01361, EC 1.1.1.30). Catalysed by 3-hydroxybutyrate dehydrogenase: bdhA (AMJ98_CH03275).
  Acetoacetate => Acetoacetyl-CoA. ATP + Acetoacetate + CoA <=> AMP + Diphosphate + Acetoacetyl-CoA (R01357, EC 6.2.1.16). Catalysed by acetoacetyl-CoA synthetase: AMJ98_CH00760.
  Succinate <=> Fumarate. Quinone + Succinate <=> Hydroquinone + Fumarate (R02164, EC 1.3.5.1). Catalysed by succinate dehydrogenase flavoprotein subunit: sdhA (AMJ98_CH04124); succinate dehydrogenase iron-sulfur subunit: sdhB (AMJ98_CH04123); succinate dehydrogenase cytochrome b subunit: sdhC (AMJ98_CH04126); succinate dehydrogenase membrane anchor subunit: sdhD (AMJ98_CH04125).
  (R)-Malate <=> Pyruvate. (R)-Malate + NAD+ <=> Pyruvate + CO2 + NADH + H+ (R00215, EC 1.1.1.83). Catalysed by tartrate dehydrogenase/decarboxylase / D-malate dehydrogenase: ttuC (AMJ98_PE00438).
  Pyruvate => (S)-2-Acetolactate. (S)-2-Acetolactate + CO2 <=> 2 Pyruvate (R00226, EC 2.2.1.6). Catalysed by acetolactate synthase I/II/III large subunit: AMJ98_CH00242, ilvI (AMJ98_CH02951), AMJ98_CH03047, AMJ98_PE00366, AMJ98_PE00636; acetolactate synthase I/III small subunit: ilvH (AMJ98_CH02950).
  (R)-Acetoin <=> (R,R)-Butane-2,3-diol. (R,R)-Butane-2,3-diol + NAD+ <=> (R)-Acetoin + NADH + H+ (R02946, EC 1.1.1.4). Catalysed by meso-butanediol dehydrogenase / (S,S)-butanediol dehydrogenase / diacetyl reductase: AMJ98_CH02458.
  Diacetyl => (R)-Acetoin. (R)-Acetoin + NAD+ <=> Diacetyl + NADH + H+ (R02855, EC 1.1.1.303). Catalysed by meso-butanediol dehydrogenase / (S,S)-butanediol dehydrogenase / diacetyl reductase: AMJ98_CH02458.
  Diacetyl => (S)-Acetoin. Diacetyl + NADH + H+ <=> (S)-Acetoin + NAD+ (R09078, EC 1.1.1.304). Catalysed by meso-butanediol dehydrogenase / (S,S)-butanediol dehydrogenase / diacetyl reductase: AMJ98_CH02458.
  (S)-Acetoin <=> (S,S)-Butane-2,3-diol. (S,S)-Butane-2,3-diol + NAD+ <=> (S)-Acetoin + NADH + H+ (R03707, EC 1.1.1.76). Catalysed by meso-butanediol dehydrogenase / (S,S)-butanediol dehydrogenase / diacetyl reductase: AMJ98_CH02458.
  Butanoyl-CoA => Crotonoyl-CoA. Butanoyl-CoA + FAD <=> FADH2 + Crotonoyl-CoA (R01175, EC 1.3.8.1). Catalysed by butyryl-CoA dehydrogenase: AMJ98_PB00087.
  Crotonoyl-CoA <=> (S)-3-Hydroxybutanoyl-CoA. (S)-3-Hydroxybutanoyl-CoA <=> Crotonoyl-CoA + H2O (R03026, EC 4.2.1.150, 4.2.1.17). Catalysed by enoyl-CoA hydratase: fadB (AMJ98_CH00369); short-chain-enoyl-CoA hydratase: AMJ98_CH01759; 3-hydroxyacyl-CoA dehydrogenase / enoyl-CoA hydratase / 3-hydroxybutyryl-CoA epimerase: fadJ (AMJ98_CH00573).
  (S)-3-Hydroxybutanoyl-CoA <=> Acetoacetyl-CoA. (S)-3-Hydroxybutanoyl-CoA + NAD+ <=> Acetoacetyl-CoA + NADH + H+ (R01975, EC 1.1.1.35). Catalysed by 3-hydroxyacyl-CoA dehydrogenase / enoyl-CoA hydratase / 3-hydroxybutyryl-CoA epimerase: fadJ.
  (S)-3-Hydroxybutanoyl-CoA <=> Acetoacetyl-CoA. (S)-3-Hydroxybutanoyl-CoA + NADP+ <=> Acetoacetyl-CoA + NADPH + H+ (R01976, EC 1.1.1.157). Catalysed by 3-hydroxybutyryl-CoA dehydrogenase: hbdA (AMJ98_CH04017).
  (S)-3-Hydroxybutanoyl-CoA <=> (R)-3-Hydroxybutanoyl-CoA (R03276, EC 5.1.2.3). Catalysed by 3-hydroxyacyl-CoA dehydrogenase / enoyl-CoA hydratase / 3-hydroxybutyryl-CoA epimerase: fadJ.
  (R)-3-Hydroxybutanoyl-CoA <=> Acetoacetyl-CoA. (R)-3-Hydroxybutanoyl-CoA + NADP+ <=> Acetoacetyl-CoA + NADPH + H+ (R01977, EC 1.1.1.36). Catalysed by acetoacetyl-CoA reductase: phbB (AMJ98_CH04247).
  (R)-3-Hydroxybutanoyl-CoA <=> Poly-beta-hydroxybutyrate. n (R)-3-Hydroxybutanoyl-CoA <=> Poly-beta-hydroxybutyrate + n CoA (R04254, EC 2.3.1.304). Catalysed by poly[(R)-3-hydroxyalkanoate] polymerase subunit PhaC: phbC (AMJ98_CH01931).
  Poly-beta-hydroxybutyrate <=> (R)-3-((R)-3-Hydroxybutanoyloxy)butanoate. Poly-beta-hydroxybutyrate + H2O <=> Poly[(R)-3-hydroxybutanoate]x + (R)-3-((R)-3-Hydroxybutanoyloxy)butanoate (R05118, EC 3.1.1.75). Catalysed by poly(3-hydroxybutyrate) depolymerase: AMJ98_CH00017.
  Maleic acid <=> Fumarate (R01087, EC 5.2.1.1). Catalysed by maleate isomerase: eutA (AMJ98_PE00277).
  meso-2,3-Butanediol <=> (R)-Acetoin. meso-2,3-Butanediol + NAD+ <=> (R)-Acetoin + NADH + H+ (R10505, EC 1.1.1.-). Catalysed by meso-butanediol dehydrogenase / (S,S)-butanediol dehydrogenase / diacetyl reductase: AMJ98_CH02458.
